AGORA 1.03 Flavonifractor plautii ATCC 29863: Histidine metabolism
Organism: Flavonifractor plautii ATCC 29863
14 reactions and 14 genes.

reaction | equation | compartment | EC | gene rule | PMID
ATP phosphoribosyltransferase | ATP + 5-Phospho-alpha-D-ribose 1-diphosphate => Diphosphate + 1-(5-Phosphoribosyl)-ATP | cytosol | 2.4.2.17 | g.26645.CDS.3730 or (g.26645.CDS.3436 and unknown gene) | -
phosphoribosyl-ATP pyrophosphatase | H2O + 1-(5-Phosphoribosyl)-ATP => H+ + Diphosphate + 1-(5-Phosphoribosyl)-AMP | cytosol | 3.6.1.31 | (g.26645.CDS.3055 or g.26645.CDS.3155) and (g.26645.CDS.3055 or g.26645.CDS.3155) | -
phosphoribosyl-AMP cyclohydrolase | H2O + 1-(5-Phosphoribosyl)-AMP => 1-(5-Phosphoribosyl)-5-[(5-phosphoribosylamino)methylideneamino]imidazole-4-carboxamide | cytosol | 3.5.4.19 | (g.26645.CDS.3155 or g.26645.CDS.3055) and (g.26645.CDS.3155 or g.26645.CDS.3055) | -
1-(5-phosphoribosyl)-5-[(5-phosphoribosylamino)methylideneamino)imidazole-4-carboxamide isomerase | 1-(5-Phosphoribosyl)-5-[(5-phosphoribosylamino)methylideneamino]imidazole-4-carboxamide <=> 5-[(5-phospho-1-deoxyribulos-1-ylamino)methylideneamino]-1-(5-phosphoribosyl)imidazole-4-carboxamide | cytosol | 5.3.1.16 | g.26645.CDS.3268 | -
Imidazole-glycerol-3-phosphate synthase | L-glutamine + 5-[(5-phospho-1-deoxyribulos-1-ylamino)methylideneamino]-1-(5-phosphoribosyl)imidazole-4-carboxamide => 5-Amino-1-(5-Phospho-D-ribosyl)imidazole-4-carboxamide + D-erythro-1-(Imidazol-4-yl)glycerol 3-phosphate + L-glutamate(1-) + H+ | cytosol | 2.4.2.-, 4.1.3.-, 4.3.2. | g.26645.CDS.3447 and g.26645.CDS.3530 | -
imidazoleglycerol-phosphate dehydratase | D-erythro-1-(Imidazol-4-yl)glycerol 3-phosphate => H2O + 3-(Imidazol-4-yl)-2-oxopropyl phosphate | cytosol | 4.2.1.19 | g.26645.CDS.3096 | -
Histidinol-phosphate aminotransferase (EC 2.6.1.9) | 2-Oxoglutarate + L-Histidinol phosphate <=> L-glutamate(1-) + 3-(Imidazol-4-yl)-2-oxopropyl phosphate | cytosol | 2.6.1.9 | g.26645.CDS.3602 and unknown gene | -
histidinol-phosphatase | H2O + L-Histidinol phosphate => L-Histidinol + phosphate | cytosol | 3.1.3.15 | g.26645.CDS.2640 | -
histidinol dehydrogenase | H2O + L-Histidinol + 2 NAD+ => 3 H+ + L-histidine + 2 NADH | cytosol | 1.1.1.23 | g.26645.CDS.3216 | -
L-histidinol:NAD+ oxidoreductase | L-Histidinol + NAD+ <=> H+ + L-Histidinal + NADH | cytosol | - | g.26645.CDS.3216 or g.26645.CDS.3216 | -
L-histidinal:NAD+ oxidoreductase | H2O + L-Histidinal + NAD+ => 2 H+ + L-histidine + NADH | cytosol | - | g.26645.CDS.3216 or g.26645.CDS.3216 | -
Imidazole Acetaldeyde Dehydrogenase | H2O + imidazole-4-acetaldehyde + NAD+ => 2 H+ + imidazol-4-ylacetate + NADH | cytosol | 1.2.1.3 | g.26645.CDS.2617 | -
Imidazolonepropionase | 4-Imidazolone-5-propanoate + H2O => N-Formimidoyl-L-glutamate + H+ | cytosol | 3.5.2, 3.5.2.7 | g.26645.CDS.80 | -
formimidoylglutamase | N-Formimidoyl-L-glutamate + H2O + H+ => Formamide + L-glutamate(1-) | cytosol | 3.5.3.8 | g.26645.CDS.143 | -

Genes: g.26645.CDS.3730, g.26645.CDS.3436, g.26645.CDS.143, g.26645.CDS.3216, g.26645.CDS.2640, g.26645.CDS.3602, g.26645.CDS.3447, g.26645.CDS.3530, g.26645.CDS.3096, g.26645.CDS.2617, g.26645.CDS.80, g.26645.CDS.3155, g.26645.CDS.3055, g.26645.CDS.3268